Peptidoglycan biosynthesis in Citrobacter koseri ATCC BAA-895
Subsystem of 290338.8 (emmamglass/ProbioticsAndWomensHealth), a genome-scale metabolic model of Citrobacter koseri ATCC BAA-895. It holds 8 reactions and 12 genes.
The model file names no subsystems; reactions are grouped by the subsystem or pathway that their identifiers have in BiGG, VMH, KEGG or MetaCyc, so a group may be only a fragment of its pathway.
The model names genes by KEGG entries, such as ecm:EcSMS35_0868. These are probably homologs, not this organism's own genes.

1. Undecaprenyl-diphosphate phosphohydrolase, EC 3.6.1.27
   Bactoprenyl diphosphate + H2O → Undecaprenylphosphate + Phosphate + 2 H+  (cytosol)
   Genes: ecm:EcSMS35_0868 or tmai:FVE67_06405 or psed:DM292_00360 or cko:CKO_04447 or cko:CKO_02268

2. Udpmurac(Oyl-L-Ala-D-Gamma-Glu-L-Lys-D-Ala-D-Ala):Undecaprenyl-Phosphate Phospho-N-Acetylmuramoyl-Pentapeptide-Transferase, EC 2.7.8.13
   UDPMurAc(oyl-L-Ala-D-gamma-Glu-L-Lys-D-Ala-D-Ala) + Undecaprenylphosphate ⇌ MurAc(oyl-L-Ala-D-gamma-Glu-L-Lys-D-Ala-D-Ala)-diphospho- undecaprenol + UMP  (cytosol)
   Genes: cko:CKO_03288

3. Udp-N-Acetylmuramoyl-L-Alanyl-Gamma-D-Glutamyl-Meso-2,6-Diaminopimeloyl-D-Alanyl-D-Alanine:Undecaprenyl-Phosphate Phospho-N-Acetylmuramoyl-Pentapeptide-Transferase, EC 2.7.8.13
   Undecaprenylphosphate + UDP-N-acetylmuramoyl-L-alanyl-D-glutamyl-6-carboxy-L-lysyl-D-alanyl- D-alanine ⇌ UMP + Undecaprenyl-diphospho-N-acetylmuramoyl-L-alanyl-D-glutamyl-meso-2-6-diaminopimeloyl-D-alanyl-D-alanine  (cytosol)
   Genes: cko:CKO_03288

4. Udp-N-Acetyl-D-Glucosamine:Undecaprenyl-Diphospho-N-Acetylmuramoyl-L-Alanyl-Gamma-D-Glutamyl-Meso-2,6-Diaminopimeloyl-D-Alanyl-D-Alanine 4-Beta-N-Acetylglucosaminlytransferase, EC 2.4.1.227
   Undecaprenyl-diphospho-N-acetylmuramoyl-L-alanyl-D-glutamyl-meso-2-6-diaminopimeloyl-D-alanyl-D-alanine + UDP-N-acetylglucosamine ⇌ Undecaprenyl-diphospho-N-acetylmuramoyl--N-acetylglucosamine-L-ala-D-glu-meso-2-6-diaminopimeloyl-D-ala-D-ala + UDP  (cytosol)
   Genes: lxy:O159_16300 or cko:CKO_03285

5. Udp-N-Acetyl-D-Glucosamine:N-Acetyl-Alpha-D-Muramyl(Oyl-L-Ala-Gamma-D-Glu-L-Lys-D-Ala-D-Ala)-Diphosphoundecaprenol 4-Beta-N-Acetylglucosaminlytransferase, EC 2.4.1.227
   MurAc(oyl-L-Ala-D-gamma-Glu-L-Lys-D-Ala-D-Ala)-diphospho- undecaprenol + UDP-N-acetylglucosamine ⇌ Undecaprenyl-diphospho-N-acetylmuramoyl-(N-acetylglucosamine)-L-alanyl-gamma-D-glutamyl-L-lysyl-D-alanyl-D-alanine + UDP  (cytosol)
   Genes: lxy:O159_16300 or cko:CKO_03285

6. Udp-N-Acetylmuramoyl-L-Alanyl-D-Glutamyl-L-Lysine:Alanyl-D-Alanine Ligase (Adp-Forming), EC 6.3.2.10
   UDP-N-acetylmuramoyl-L-alanyl-D-glutamyl-L-lysine + ATP + Ala-Ala ⇌ UDP-N-acetylmuramoyl-L-alanyl-D-glutamyl-L-lysyl-D-alanyl-D-alanine + ADP + Phosphate + H+  (cytosol)
   Genes: cko:CKO_03289 or hmo:HM1_1592 or net:Neut_0908 or halk:CUU95_12670

7. UDP-N-acetylmuramoyl-L-alanyl-D-glutamate:L-lysine ligase, EC 6.3.2.7
   ATP + L-Lysine + UDP-N-acetylmuramoyl-L-alanyl-D-glutamate → UDP-N-acetylmuramoyl-L-alanyl-gamma-D-glutamyl-L-lysine + ADP + Phosphate + H+  (cytosol)

8. UDP-N-acetylmuramoyl-L-alanyl-D-glutamyl-L-lysine:alanyl-D-alanine, EC 6.3.2.10
   ATP + Ala-Ala + UDP-N-acetylmuramoyl-L-alanyl-gamma-D-glutamyl-L-lysine → UDPMurAc(oyl-L-Ala-D-gamma-Glu-L-Lys-D-Ala-D-Ala) + ADP + Phosphate + H+  (cytosol)

Genes: ecm:EcSMS35_0868, tmai:FVE67_06405, psed:DM292_00360, cko:CKO_04447, cko:CKO_02268, cko:CKO_03289, hmo:HM1_1592, net:Neut_0908, halk:CUU95_12670, lxy:O159_16300, cko:CKO_03285, cko:CKO_03288